Cardiolipin Biosynthesis CL(13:0/15:0/16:0/17:0) (SMP0225895)

Organism: Homo sapiens
Category: Metabolite Pathway / Metabolic

Reactions among these elements:
1. Dihydroxyacetone phosphate + NADH => Glycerol 3-phosphate + NAD; catalysed by Glycerol-3-phosphate dehydrogenase [NAD(+)], cytoplasmic (GPD1)

Proteins:
Glycerol-3-phosphate dehydrogenase [NAD(+)], cytoplasmic (GPD1, P21695); 1-Acyl-sn-glycerol-3-phosphate acyltransferase epsilon (AGPAT5, Q9NUQ2); Phosphatidate cytidylyltransferase 2 (CDS2, O95674); CDP-diacylglycerol--glycerol-3-phosphate 3-phosphatidyltransferase, mitochondrial (PGS1, Q32NB8); Phosphatidylglycerophosphatase and protein-tyrosine phosphatase 1 (PTPMT1, Q8WUK0); Cardiolipin synthase (CRLS1, Q9UJA2); Glycerol-3-phosphate acyltransferase

Genes in the diagram:
GPAM

Metabolites:
Coenzyme A; Cytidine monophosphate; Cytidine triphosphate; Dihydroxyacetone phosphate; Glycerol 3-phosphate; Hydrogen Ion; NAD; NADH; Pentadecanoyl-CoA; PG(16:0/16:0); Phosphate; Pyrophosphate; Tridecanoyl-CoA; Water

Description:
Cardiolipin (CL) is an important component of the inner mitochondrial membrane where it constitutes about 20% of the total lipid composition. It is essential for the optimal function of numerous enzymes that are involved in mitochondrial energy metabolism (Wikipedia). Cardiolipin biosynthesis occurs mainly in the mitochondria, but there also exists an alternative synthesis route for CDP-diacylglycerol that takes place in the endoplasmic reticulum. This second route may supplement this pathway. All membrane-localized enzymes are coloured dark green in the image. First, dihydroxyacetone phosphate (or glycerone phosphate) from glycolysis is used by the cytosolic enzyme glycerol-3-phosphate dehydrogenase [NAD(+)] to synthesize sn-glycerol 3-phosphate. Second, the mitochondrial outer membrane enzyme glycerol-3-phosphate acyltransferase esterifies an acyl-group to the sn-1 position of sn-glycerol 3-phosphate to form 1-acyl-sn-glycerol 3-phosphate (lysophosphatidic acid or LPA). Third, the enzyme 1-acyl-sn-glycerol-3-phosphate acyltransferase converts LPA into phosphatidic acid (PA or 1,2-diacyl-sn-glycerol 3-phosphate) by esterifying an acyl-group to the sn-2 position of the glycerol backbone. PA is then transferred to the inner mitochondrial membrane to continue cardiolipin synthesis. Fourth, magnesium-dependent phosphatidate cytidylyltransferase catalyzes the conversion of PA into CDP-diacylglycerol. Fifth, CDP-diacylglycerol--glycerol-3-phosphate 3-phosphatidyltransferase synthesizes phosphatidylglycerophosphate (PGP). Sixth, phosphatidylglycerophosphatase and protein-tyrosine phosphatase dephosphorylates PGP to form phosphatidylglycerol (PG). Last, cardiolipin synthase catalyzes the synthesis of cardiolipin by transferring a phosphatidyl group from a second CDP-diacylglycerol to PG. It requires a divalent metal cation cofactor.

References:
PMID 16678169, PMID 21173190, PMID 22409430, PMID 18238778, PMID 16460752, PMID 24549054, PMID 7772607, PMID 14702039, PMID 17974005